One subsystem of AGORA2 Staphylococcus aureus M0102, a genome-scale metabolic model of Staphylococcus aureus M0102, version 2.01: 11 reactions and 3 genes.

1. Cobinamide adenyltransferase, EC 2.5.1.17
   ATP + Cobinamide + H+ <-> Adenosyl cobinamide + triphosphate(5-)  (cytosol)

2. Adenosyl cobinamide kinase, EC 2.7.1.156
   Adenosyl cobinamide + ATP -> Adenosyl cobinamide phosphate + ADP + H+  (cytosol)

3. Adenosyl cobinamide phosphate guanyltransferase, EC 2.7.1.156
   Adenosyl cobinamide phosphate + GTP + H+ -> Adenosine-GDP-cobinamide + Diphosphate  (cytosol)

4. Adenosylcobalamin 5-phosphate synthase, EC 3.1.3.73
   Adenosine-GDP-cobinamide + N1-(alpha-D-ribosyl)-5,6-dimethylbenzimidazole -> Adenosylcobalamin + GMP + H+  (cytosol)

5. cob(I)alamin adenosyltransferase, EC 2.5.1.17
   ATP + Cob(I)alamin + H+ <-> Adenosylcobalamin + triphosphate(5-)  (cytosol)

6. Oxygen Independent coproporphyrinogen-III oxidase, EC 1.3.99.22
   2 S-Adenosyl-L-methionine + Coproporphyrinogen III -> 2 CO2 + 2 5-Deoxyadenosine + 2 L-methionine + Protoporphyrinogen IX  (cytosol)

7. alpha-ribazole 5-phosphate phosphatase, EC 3.1.3.-
   N1-(5-Phospho-alpha-D-ribosyl)-5,6-dimethylbenzimidazole + H2O -> phosphate + N1-(alpha-D-ribosyl)-5,6-dimethylbenzimidazole  (cytosol)

8. S adenosyl L methionine uroporphyrinogen III C methyltransferase
   S-Adenosyl-L-methionine + Uroporphyrinogen III <-> S-Adenosyl-L-homocysteine + H+ + Precorrin 1  (cytosol)
   Genes: SWO_RS15165

9. S adenosyl L methionine precorrin 1 C methyltransferase
   S-Adenosyl-L-methionine + Precorrin 1 <-> S-Adenosyl-L-homocysteine + dihydrosirohydrochlorin  (cytosol)
   Genes: SWO_RS15165

10. sirohydrochlorin dehydrogenase (NAD), EC 1.3.1.76, 2.1.1.107
   dihydrosirohydrochlorin + NAD+ -> H+ + NADH + sirohydrochlorin  (cytosol)
   Genes: 1157010.3.2212_2.peg or 1157010.3.2428_1.peg

11. sirohydrochlorin ferrochelatase, EC 2.1.1.107, 1.3.1.76, 4.99.1.4
   Fe2+ + sirohydrochlorin -> 3 H+ + Siroheme  (cytosol)

Subsystem: Vitamin B12 metabolism